Phenylobacterium-zucineum (paromita98/RECONSTRUCTION-OF-GENOME-SCALE-METABOLIC-MODEL): heterolactic fermentation
Organism: Phenylobacterium zucineum
54 reactions and 12 genes.

reaction | equation | compartment | EC | gene rule | PMID
ATP:D-glucose 6-phosphotransferase | D-Glucose + ATP → H+ + ADP + D-glucose-6-phosphate | cytosol | 2.7.1.1, 2.7.1.2 | NC_011144_1_3685032_3684079 | -
D-glucose-6-phosphate aldose-ketose-isomerase | D-glucose-6-phosphate ⇌ D-fructose-6-phosphate | cytosol | 5.3.1.9 | NC_011144_1_327103_328590 | -
beta-D-Glucose 6-phosphate ketol-isomerase | beta-D-Glucose 6-phosphate ⇌ D-fructose-6-phosphate | cytosol | 5.3.1.9 | NC_011144_1_327103_328590 | -
D-glucose-6-phosphate:NADP+ 1-oxidoreductase | NADP + D-glucose-6-phosphate ⇌ H+ + NADPH + 6-phospho-D-glucono-1-5-lactone | cytosol | 1.1.1.49 | NC_011144_1_3692770_3691358 | -
6-Phospho-D-glucono-1,5-lactone lactonohydrolase | H2O + 6-phospho-D-glucono-1-5-lactone → H+ + 6-Phospho-D-gluconate | cytosol | 3.1.1.31 | - | -
beta-D-Glucose-6-phosphate:NADP+ 1-oxoreductase | NADP + beta-D-Glucose 6-phosphate ⇌ H+ + NADPH + 6-phospho-D-glucono-1-5-lactone | cytosol | 1.1.1.49 | NC_011144_1_3692770_3691358 | -
D-glucose-6-phosphate:NADP+ 1-oxidoreductase | NADP + 6-O-phosphonato-alpha-D-glucopyranose ⇌ H+ + NADPH + 6-phospho-D-glucono-1-5-lactone | cytosol | 1.1.1.49 | NC_011144_1_3692770_3691358 | -
alpha-D-Glucose 6-phosphate ketol-isomerase | D-glucose-6-phosphate ⇌ beta-D-Glucose 6-phosphate | cytosol | 5.3.1.9 | NC_011144_1_327103_328590 | -
2-phospho-D-glycerate hydro-lyase (phosphoenolpyruvate-forming) | 2-Phospho-D-glycerate ⇌ H2O + Phosphoenolpyruvate | cytosol | 4.2.1.11 | NC_011144_1_1957917_1956661 | -
ATP:pyruvate 2-O-phosphotransferase | H+ + ADP + Phosphoenolpyruvate → Pyruvate + ATP | cytosol | 2.7.1.40 | NC_011144_1_3688962_3687583 | -
(S)-Lactate:NAD+ oxidoreductase | NAD + L-Lactate ⇌ Pyruvate + H+ + NADH | cytosol | 1.1.1.27 | - | -
(R)-Lactate:NAD+ oxidoreductase | NAD + D-Lactate ⇌ Pyruvate + H+ + NADH | cytosol | 1.1.1.28 | - | -
GTP:pyruvate 2-O-phosphotransferase | H+ + Phosphoenolpyruvate + GDP → Pyruvate + GTP | cytosol | 2.7.1.40 | NC_011144_1_3688962_3687583 | -
CTP:pyruvate 2-O-phosphotransferase | H+ + Phosphoenolpyruvate + CDP → Pyruvate + CTP | cytosol | 2.7.1.40 | NC_011144_1_3688962_3687583 | -
UTP:pyruvate 2-O-phosphotransferase | H+ + UDP + Phosphoenolpyruvate → Pyruvate + UTP | cytosol | 2.7.1.40 | NC_011144_1_3688962_3687583 | -
ITP:pyruvate 2-O-phosphotransferase | H+ + Phosphoenolpyruvate + IDP → Pyruvate + ITP | cytosol | 2.7.1.40 | NC_011144_1_3688962_3687583 | -
dATP:pyruvate 2-O-phosphotransferase | H+ + Phosphoenolpyruvate + dADP → Pyruvate + dATP | cytosol | 2.7.1.40 | NC_011144_1_3688962_3687583 | -
dGTP:pyruvate 2-O-phosphotransferase | H+ + Phosphoenolpyruvate + dGDP → Pyruvate + dGTP | cytosol | 2.7.1.40 | NC_011144_1_3688962_3687583 | -
NTP:pyruvate O2-phosphotransferase | H+ + Phosphoenolpyruvate + NDP → Pyruvate + NTP | cytosol | 2.7.1.40 | NC_011144_1_3688962_3687583 | -
Ethanol:NAD+ oxidoreductase | NAD + Ethanol ⇌ H+ + NADH + Acetaldehyde | cytosol | 1.1.1.1 | - | -
acetaldehyde:NAD+ oxidoreductase (CoA-acetylating) | NAD + CoA + Acetaldehyde ⇌ H+ + NADH + Acetyl-CoA | cytosol | 1.2.1.10 | - | -
acetyl-CoA:phosphate acetyltransferase | Phosphate + Acetyl-CoA ⇌ CoA + Acetylphosphate | cytosol | 2.3.1.8 | - | -
ATP:D-fructose 6-phosphotransferase | ATP + D-Fructose → H+ + ADP + D-fructose-6-phosphate | cytosol | 2.7.1.4 | NC_011144_1_1485129_1484275 | -
Glycerol:NAD+ oxidoreductase | NAD + Glycerol ⇌ H+ + NADH + D-Glyceraldehyde | cytosol | 1.1.1.1 | - | -
butanal:NAD+ oxidoreductase (CoA-acylating) | NAD + CoA + Butanal ⇌ H+ + NADH + Butyryl-CoA | cytosol | 1.2.1.10 | - | -
2,3-bisphospho-D-glycerate 2-phosphohydrolase | H2O + DPG → 2 H+ + 3-Phosphoglycerate + Phosphate | cytosol | 5.4.2.11, 3.1.3.13 | NC_011143_1_32665_31997 or NC_011144_1_3378067_3377366 | -
ATP:3-phospho-D-glycerate 1-phosphotransferase | 3-Phosphoglycerate + ATP ⇌ ADP + 1,3-Bisphospho-D-glycerate | cytosol | 2.7.2.3 | NC_011143_1_47366_46185 or NC_011144_1_3622724_3623923 | -
D-Glyceraldehyde-3-phosphate:NAD+ oxidoreductase(phosphorylating) | Phosphate + NAD + Glyceraldehyde3-phosphate ⇌ H+ + NADH + 1,3-Bisphospho-D-glycerate | cytosol | 1.2.1.12 | NC_011144_1_3621700_3622704 | -
2-Phospho-D-glycerate 2,3-phosphomutase | 2-Phospho-D-glycerate ⇌ 3-Phosphoglycerate | cytosol | 5.4.2.11, 3.1.3.13 | NC_011143_1_32665_31997 or NC_011144_1_3378067_3377366 | -
D-Ribulose-5-phosphate 3-epimerase | D-Ribulose5-phosphate ⇌ D-Xylulose5-phosphate | cytosol | 5.1.3.1 | NC_011144_1_3961889_3961245 | -
D-Xylulose 5-phosphate D-glyceraldehyde-3-phosphate-lyase (adding phosphate; acetyl-phosphate-forming) | Phosphate + D-Xylulose5-phosphate → H2O + Acetylphosphate + Glyceraldehyde3-phosphate | cytosol | 4.1.2.9 | - | -
ATP:beta-D-glucose 6-phosphotransferase | beta-D-Glucose + ATP → H+ + ADP + beta-D-Glucose 6-phosphate | cytosol | 2.7.1.1, 2.7.1.2 | NC_011144_1_3685032_3684079 | -
Retinol:NAD+ oxidoreductase | NAD + Retinol ⇌ H+ + NADH + Retinal | cytosol | 1.1.1.1 | - | -
Propane-1,3-diol:NAD+ 1-oxidoreductase | H+ + NADH + Propanal ⇌ NAD + Optal | cytosol | 1.1.1.1 | - | -
Phenylethylalcohol:NAD+ oxidoreductase | NAD + 2-phenylethanol ⇌ H+ + NADH + alpha-Tolualdehyde | cytosol | 1.1.1.1 | - | -
3-Mercaptolactate:NAD+ oxidoreductase | NAD + 3-Mercaptolactate ⇌ H+ + NADH + Mercaptopyruvate | cytosol | 1.1.1.27 | - | -
3-Phospho-D-erythronate hydro-lyase | 3-Phospho-D-erythronate ⇌ H2O + Phosphoenol-4-deoxy-3-tetrulosonate | cytosol | 4.2.1.11 | NC_011144_1_1957917_1956661 | -
4-Hydroxyphenylethanol:NAD+ oxidoreductase | NAD + Tyrosol ⇌ H+ + NADH + 4-Hydroxyphenylacetaldehyde | cytosol | 1.1.1.1 | - | -
rxn03282 | NAD + 5beta-Cholestane-3alpha,7alpha,26-triol ⇌ H+ + NADH + 3alpha,7alpha-Dihydroxy-5beta-cholestan-26-al | cytosol | 1.1.1.1 | - | -
3,4-Dihydroxyphenylethyleneglycol:NAD+ oxidoreductase | NAD + 3,4-Dihydroxyphenylethyleneglycol ⇌ H+ + NADH + 3,4-Dihydroxymandelaldehyde | cytosol | 1.1.1.1 | - | -
3-Methylbutanol:NAD(P) oxidoreductase | NAD + Isoamyl alcohol ⇌ H+ + NADH + 3-Methylbutanal | cytosol | 1.1.1.1 | - | -
1-hydroxymethylnaphthalene:NAD+ oxidoreductase | NAD + 1-Naphthalenemethanol ⇌ H+ + NADH + 1-Naphthaldehyde | cytosol | 1.1.1.1 | - | -
(2-naphthyl)methanol:NAD+ oxidoreductase | NAD + (2-Naphthyl)methanol ⇌ H+ + NADH + 2-Naphthaldehyde | cytosol | 1.1.1.1 | - | -
Trichloroethanol:NAD+ oxidoreductase | H+ + NADH + Chloral hydrate → H2O + NAD + Trichloroethanol | cytosol | 1.1.1.1 | - | -
alcophosphamide:NAD+ oxidoreductase | H+ + NADH + Aldophosphamide ⇌ NAD + Alcophosphamide | cytosol | 1.1.1.1 | - | -
2-phenyl-1,3-propanediol monocarbamate:NAD+ oxidoreductase | NAD + 2-Phenyl-1,3-propanediol monocarbamate ⇌ H+ + NADH + 3-Carbamoyl-2-phenylpropionaldehyde | cytosol | 1.1.1.1 | - | -
4-hydroxy-5-phenyltetrahydro-1,3-oxazin-2-one:NAD+ oxidoreductase | NAD + 4-Hydroxy-5-phenyltetrahydro-1,3-oxazin-2-one ⇌ H+ + NADH + 5-Phenyl-1,3-oxazinane-2,4-dione | cytosol | 1.1.1.1 | - | -
trans-3-Chloro-2-propene-1-ol:NAD+ oxidoreductase | NAD + trans-3-Chloro-2-propene-1-ol ⇌ H+ + NADH + 3-Chloroallyl aldehyde | cytosol | 1.1.1.1 | - | -
cis-3-Chloro-2-propene-1-ol:NAD+ oxidoreductase | NAD + cis-3-Chloro-2-propene-1-ol ⇌ H+ + NADH + cis-3-Chloroallyl aldehyde | cytosol | 1.1.1.1 | - | -
ATP:D-fructose 6-phosphotransferase | ATP + D-Fructose → H+ + ADP + 6-O-phosphonato-beta-D-fructofuranose | cytosol | 2.7.1.4 | NC_011144_1_1485129_1484275 | -
alpha-D-Glucose 6-phosphate ketol-isomerase | 6-O-phosphonato-alpha-D-glucopyranose ⇌ 6-O-phosphonato-beta-D-fructofuranose | cytosol | 5.3.1.9 | NC_011144_1_327103_328590 | -
ATP:alpha-D-glucose 6-phosphotransferase | ATP + ALPHA-D-GLUCOSE → H+ + ADP + 6-O-phosphonato-alpha-D-glucopyranose | cytosol | 2.7.1.1, 2.7.1.2 | NC_011144_1_3685032_3684079 | -
ATP:D-fructose 6-phosphotransferase | ATP + FRUCTOSE → H+ + ADP + 6-O-phosphonato-beta-D-fructofuranose | cytosol | 2.7.1.4 | NC_011144_1_1485129_1484275 | -
Ribulose Phosphate 3 Epimerase | L-ribulose-5-phosphate ⇌ L-Xylulose 5-phosphate | cytosol | 5.1.3.1 | NC_011144_1_3961889_3961245 | -